One subsystem of Path2Models BMID000000140975, a genome-scale metabolic model of Thermosynechococcus elongatus (strain BP-1): 23 reactions and 25 genes.
The model assigns no subsystems; reactions are grouped by the KEGG pathway of their KEGG reaction, so a group may be only a fragment of its pathway. Arrows are two-way because the pipeline did not curate directions.

1. 10-Formyltetrahydrofolate:L-methionyl-tRNA N-formyltransferase, EC 2.1.2.9
   (6S)-5,6,7,8-tetrahydrofolate + N-formylmethionyl-tRNA(fMet) <=> 10-formyltetrahydrofolate(2-) + Met-tRNA(Met)  (intracellular)
   Genes: tlr1874

2. L-Methionine:tRNAMet ligase (AMP-forming), EC 6.1.1.10
   H(+) + diphosphate(3-) + AMP + Met-tRNA(Met) <=> ATP + L-methionine zwitterion + tRNA(Met)  (intracellular)
   Genes: tlr0750

3. L-Cysteine:tRNA(Cys) ligase (AMP-forming), EC 6.1.1.16
   H(+) + ATP + L-cysteine zwitterion + tRNA(Cys) <=> diphosphate(3-) + AMP + L-cysteinyl-tRNA(Cys)  (intracellular)
   Genes: tlr1827

4. L-glutamate:tRNA(Glu) ligase (AMP-forming), EC 6.1.1.17, 6.1.1.24
   ATP + L-glutamate + tRNA(Glu) <=> diphosphate(3-) + AMP + L-glutamyl-tRNA(Glu)  (intracellular)
   Genes: tll0506

5. Glu-tRNA(Gln):L-glutamine amido-ligase(ADP-forming), EC 6.3.5.7
   H2O + ATP + L-glutamine zwitterion + L-glutamyl-tRNA(Glu) <=> 2 H(+) + ADP + L-glutamate + Gln-tRNA(Gln) + phosphate  (intracellular)
   Genes: tll1003 or tlr2394 or tsl1524

6. Asp-tRNA(Asn):L-glutamine amido-ligase (ADP-forming), EC 6.3.5.6
   H2O + ATP + L-glutamine zwitterion + L-aspartyl-tRNA(Asn) <=> 2 H(+) + ADP + L-glutamate + Asn-tRNA(Asn) + phosphate  (intracellular)
   Genes: tll1003 or tlr2394 or tsl1524

7. L-Asparagine:tRNA(Asn) ligase (AMP-forming), EC 6.1.1.22
   H(+) + diphosphate(3-) + AMP + Asn-tRNA(Asn) <=> L-asparagine zwitterion + ATP + tRNA(Asn)  (intracellular)
   Genes: tlr2473

8. L-Isoleucine:tRNA(Ile) ligase (AMP-forming), EC 6.1.1.5
   H(+) + diphosphate(3-) + AMP + L-isoleucyl-tRNA(Ile) <=> L-isoleucine zwitterion + ATP + tRNA(Ile)  (intracellular)
   Genes: tlr2330

9. L-Histidine:tRNA(His) ligase (AMP-forming), EC 6.1.1.21
   H(+) + diphosphate(3-) + AMP + L-histidyl-tRNA(His) <=> L-histidine zwitterion + ATP + tRNA(His)  (intracellular)
   Genes: tll1898

10. L-Phenylalanine:tRNA(Ala) ligase (AMP-forming), EC 6.1.1.20
   H(+) + diphosphate(3-) + AMP + L-phenylalanyl-tRNA(Phe) <=> ATP + tRNA(Phe) + L-phenylalanine  (intracellular)
   Genes: tll0662 or tlr0690

11. L-Arginine:tRNA(Arg) ligase (AMP-forming), EC 6.1.1.19
   2 H(+) + diphosphate(3-) + AMP + Arg-tRNA(Arg) <=> ATP + L-argininium(1+) + tRNA(Arg)  (intracellular)
   Genes: tll0826

12. glycine:tRNA(Gly) ligase (AMP-forming), EC 6.1.1.14
   H(+) + diphosphate(3-) + AMP + glycyl-tRNA(Gly) <=> glycine + ATP + tRNA(Gly)  (intracellular)
   Genes: tll1034 or tll2192

13. L-Aspartate:tRNA(Asp) ligase (AMP-forming), EC 6.1.1.12, 6.1.1.23
   ATP + L-aspartate(1-) + tRNA(Asp) <=> diphosphate(3-) + AMP + L-aspartyl-tRNA(Asn)  (intracellular)
   Genes: tll1144

14. L-Serine:tRNA(Ser) ligase (AMP-forming), EC 6.1.1.11
   H(+) + diphosphate(3-) + AMP + L-seryl-tRNA(Ser) <=> ATP + L-serine + tRNA(Ser)  (intracellular)
   Genes: tlr1552

15. L-serine:tRNASec ligase (AMP-forming), EC 6.1.1.11
   H(+) + ATP + L-serine + tRNA(Sec) <=> diphosphate(3-) + AMP + L-seryl-tRNA(Sec)  (intracellular)
   Genes: tlr1552

16. L-Valine:tRNAVal ligase (AMP-forming), EC 6.1.1.9
   H(+) + diphosphate(3-) + AMP + L-valyl-tRNA(Val) <=> L-valine zwitterion + ATP + tRNA(Val)  (intracellular)
   Genes: tlr1503

17. L-Alanine:tRNA(Ala) ligase (AMP-forming), EC 6.1.1.7
   H(+) + diphosphate(3-) + AMP + Ala-tRNA(Ala) <=> ATP + L-alanine zwitterion + tRNA(Ala)  (intracellular)
   Genes: tll2103

18. L-Lysine:tRNALys ligase (AMP-forming), EC 6.1.1.6
   H(+) + ATP + L-lysinium(1+) + MNXM95609 <=> diphosphate(3-) + AMP + L-lysyl-tRNA(Lys)  (intracellular)
   Genes: tll0212

19. L-Leucine:tRNA(Leu) ligase (AMP-forming), EC 6.1.1.4
   H(+) + diphosphate(3-) + AMP + Leu-tRNA(Leu) <=> L-leucine zwitterion + ATP + tRNA(Leu)  (intracellular)
   Genes: tll2098

20. L-Threonine:tRNA(Thr) ligase (AMP-forming), EC 6.1.1.3
   H(+) + diphosphate(3-) + AMP + L-threonyl-tRNA(Thr) <=> L-threonine zwitterion + ATP + tRNA(Thr)  (intracellular)
   Genes: tll2202

21. L-Tryptophan -tRNA(Trp) ligase (AMP-forming), EC 6.1.1.2
   H(+) + diphosphate(3-) + AMP + L-tryptophyl-tRNA(Trp) <=> ATP + tRNA(Trp) + L-tryptophan zwitterion  (intracellular)
   Genes: tlr1996

22. L-Tyrosine:tRNA(Tyr) ligase (AMP-forming), EC 6.1.1.1
   H(+) + diphosphate(3-) + AMP + L-tyrosyl-tRNA(Tyr) <=> ATP + L-tyrosine zwitterion + tRNA(Tyr)  (intracellular)
   Genes: tlr0050

23. L-proline:tRNA(Pro) ligase (AMP-forming), EC 6.1.1.15
   H(+) + diphosphate(3-) + AMP + L-prolyl-tRNA(Pro) <=> L-proline + ATP + tRNA(Pro)  (intracellular)
   Genes: tlr0777

Genes: tlr1874, tll0506, tlr2330, tlr2473, tll1898, tll0662, tlr0690, tll0826, tlr1827, tll1034, tll2192, tll1144, tlr1552, tlr0750, tlr1503, tll2103, tll0212, tll2098, tll2202, tlr1996, tlr0050, tlr0777, tll1003, tlr2394, tsl1524

Subsystem: Aminoacyl-tRNA biosynthesis